Organism: Homo sapiens
Category: Metabolic

## Reactions and transport
1. NADH + Dihydroxyacetone phosphate + Hydrogen Ion => NAD + Glycerol 3-phosphate; catalyst: Glycerol-3-phosphate dehydrogenase [NAD(+)], cytoplasmic (GPD1)
2. Docosanoyl-CoA + Glycerol 3-phosphate => Coenzyme A + LPA(22:0/0:0); catalyst: Glycerol-3-phosphate acyltransferase 1, mitochondrial (GPAM)
3. Anteisoheneicosanoyl-CoA + LPA(22:0/0:0) => Coenzyme A + PA(22:0/a-21:0); catalyst: 1-acyl-sn-glycerol-3-phosphate acyltransferase alpha (AGPAT1)
4. Water + PA(22:0/a-21:0) => DG(22:0/a-21:0/0:0) + Phosphate; catalyst: Phosphatidate phosphatase LPIN1 (LPIN1)
5. DG(22:0/a-21:0/0:0) + Nonadecanoyl-CoA => Coenzyme A + TG(22:0/a-21:0/19:0); catalyst: Diacylglycerol O-acyltransferase 1 (DGAT1)

## Linked pathways
Glycolysis via Dihydroxyacetone phosphate

## Proteins
Glycerol-3-phosphate acyltransferase 1, mitochondrial (GPAM, Q9HCL2); Glycerol-3-phosphate dehydrogenase [NAD(+)], cytoplasmic (GPD1, P21695); 1-acyl-sn-glycerol-3-phosphate acyltransferase alpha (AGPAT1, Q99943); Diacylglycerol O-acyltransferase 1 (DGAT1, O75907); Phosphatidate phosphatase LPIN1 (LPIN1, Q14693)

## Metabolites
Anteisoheneicosanoyl-CoA; Coenzyme A; DG(22:0/a-21:0/0:0); Dihydroxyacetone phosphate; Docosanoyl-CoA; Glycerol 3-phosphate; Hydrogen Ion; LPA(22:0/0:0); NAD; NADH; Nonadecanoyl-CoA; PA(22:0/a-21:0); Phosphate; TG(22:0/a-21:0/19:0); Water

## Summary
A triglyceride (TG, triacylglycerol, TAG, or triacylglyceride) is an ester derived from glycerol and three fatty acids. Triglycerides are the main constituents of body fat in humans and other animals, as well as vegetable fat. They are also present in the blood to enable the bidirectional transference of adipose fat and blood glucose from the liver, and are a major component of human skin oils. (Wikipedia) De novo biosynthesis of triglycerides is also known as the phosphatidic acid pathway, and it is mainly associated with the liver and adipose tissue. All membrane-localized enzymes are coloured dark green in the image. First, dihydroxyacetone phosphate (or glycerone phosphate) from glycolysis is used by the cytosolic enzyme glycerol-3-phosphate dehydrogenase [NAD(+)] to synthesize sn-glycerol 3-phosphate. Second, the mitochondrial outer membrane enzyme glycerol-3-phosphate acyltransferase esterifies an acyl-group to the sn-1 position of sn-glycerol 3-phosphate to form 1-acyl-sn-glycerol 3-phosphate (lysophosphatidic acid or LPA). The next three steps are localized to the endoplasmic reticulum membrane. The enzyme 1-acyl-sn-glycerol-3-phosphate acyltransferase converts LPA into phosphatidic acid (1,2-diacyl-sn-glycerol 3-phosphate) by esterifying an acyl-group to the sn-2 position of the glycerol backbone. Next, magnesium-dependent phosphatidate phosphatase catalyzes the conversion of phosphatidic acid into diacylglycerol. Last, the enzyme diacylglycerol O-acyltransferase synthesizes triacylglycerol from diacylglycerol and a fatty acyl-CoA.

## References
PMID 18238778, PMID 21873652, PMID 16214399, PMID 8944226, PMID 24549054, PMID 7772607, PMID 14702039, PMID 17974005

Pathway: De Novo Triacylglycerol Biosynthesis TG(22:0/a-21:0/19:0) (SMP0036429, PW037331)